Carbon fixation in photosynthetic organisms - Sphingobium sp. AntQ-1
KEGG pathway spag00710
Organism: Sphingobium sp. AntQ-1 (Prokaryotes > Bacteria > Alphaproteobacteria > Sphingobium)
Genes are placed on KEGG's reference pathway by orthology. The organism may not use every step.
Only part of this genome's gene assignments is listed here.
Class: Metabolism > Energy metabolism

[CAM (Crassulacean acid metabolism), dark (module M00168, complete in this genome)]
1. Phosphoenolpyruvate + CO2 => Oxaloacetate. Orthophosphate + Oxaloacetate <=> H2O + Phosphoenolpyruvate + CO2 (R00345, EC 4.1.1.31). Catalysed by phosphoenolpyruvate carboxylase: ppc (sphantq_02246).
2. Oxaloacetate => (S)-Malate. (S)-Malate + NAD+ <=> Oxaloacetate + NADH + H+ (R00342, EC 1.1.1.37). Catalysed by malate dehydrogenase: mdh (sphantq_02643).

[CAM (Crassulacean acid metabolism), light (module M00169, complete in this genome)]
1. (S)-Malate <=> Pyruvate + CO2. (S)-Malate + NADP+ <=> Pyruvate + CO2 + NADPH + H+ (R00216, EC 1.1.1.40). Catalysed by malate dehydrogenase (oxaloacetate-decarboxylating)(NADP+): maeB (sphantq_00225), tme_1 (sphantq_00636), tme_2 (sphantq_02008).
2. Pyruvate => Phosphoenolpyruvate. ATP + Pyruvate + Orthophosphate <=> AMP + Phosphoenolpyruvate + Diphosphate (R00206, EC 2.7.9.1). Catalysed by pyruvate, orthophosphate dikinase: ppdK (sphantq_00124).

[Reductive pentose phosphate cycle (Calvin cycle) (module M00165, partly present)]
1. CO2 + D-Ribulose 1,5-bisphosphate => 3-Phospho-D-glycerate. Reaction R00024.
2. 3-Phospho-D-glycerate => 3-Phospho-D-glyceroyl phosphate. ATP + 3-Phospho-D-glycerate <=> ADP + 3-Phospho-D-glyceroyl phosphate (R01512, EC 2.7.2.3). Catalysed by phosphoglycerate kinase: pgk (sphantq_03427).
3. 3-Phospho-D-glyceroyl phosphate => D-Glyceraldehyde 3-phosphate. D-Glyceraldehyde 3-phosphate + Orthophosphate + NAD+ <=> 3-Phospho-D-glyceroyl phosphate + NADH + H+ (R01061, EC 1.2.1.12). Catalysed by glyceraldehyde 3-phosphate dehydrogenase (phosphorylating): gapA (sphantq_03426).
4. D-Glyceraldehyde 3-phosphate <=> Glycerone phosphate (R01015, EC 5.3.1.1). Catalysed by triosephosphate isomerase (TIM): tpiA (sphantq_00877).
5. D-Glyceraldehyde 3-phosphate + Glycerone phosphate => D-Fructose 1,6-bisphosphate. D-Fructose 1,6-bisphosphate <=> Glycerone phosphate + D-Glyceraldehyde 3-phosphate (R01068, EC 4.1.2.13). Catalysed by fructose-bisphosphate aldolase, class I: fda (sphantq_03430); fructose-bisphosphate aldolase, class I: fbaB (sphantq_00484).
6. D-Fructose 1,6-bisphosphate => D-Fructose 6-phosphate. D-Fructose 1,6-bisphosphate + H2O <=> D-Fructose 6-phosphate + Orthophosphate (R00762, EC 3.1.3.11). Catalysed by fructose-1,6-bisphosphatase I: fbp (sphantq_02591); fructose-1,6-bisphosphatase II / sedoheptulose-1,7-bisphosphatase: glpX (sphantq_02365).
7. D-Fructose 6-phosphate + D-Glyceraldehyde 3-phosphate <=> D-Erythrose 4-phosphate + D-Xylulose 5-phosphate (R01067, EC 2.2.1.1). Catalysed by transketolase: tktA (sphantq_03425).
8. D-Erythrose 4-phosphate + Glycerone phosphate => Sedoheptulose 1,7-bisphosphate. Sedoheptulose 1,7-bisphosphate <=> Glycerone phosphate + D-Erythrose 4-phosphate (R01829, EC 4.1.2.13). Catalysed by fructose-bisphosphate aldolase, class I: fda; fructose-bisphosphate aldolase, class I: fbaB.
9. From the product of step 7: D-Erythrose 4-phosphate + D-Fructose 6-phosphate => Sedoheptulose 7-phosphate + D-Glyceraldehyde 3-phosphate. Sedoheptulose 7-phosphate + D-Glyceraldehyde 3-phosphate <=> D-Erythrose 4-phosphate + D-Fructose 6-phosphate (R08575, EC 2.2.1.2). Catalysed by transaldolase: tal (sphantq_02819).
10. From the product of step 8: Sedoheptulose 1,7-bisphosphate => Sedoheptulose 7-phosphate. Sedoheptulose 1,7-bisphosphate + H2O <=> Sedoheptulose 7-phosphate + Orthophosphate (R01845, EC 3.1.3.11, 3.1.3.37). Catalysed by fructose-1,6-bisphosphatase II / sedoheptulose-1,7-bisphosphatase: glpX.
11. Sedoheptulose 7-phosphate + D-Glyceraldehyde 3-phosphate <=> D-Ribose 5-phosphate + D-Xylulose 5-phosphate (R01641, EC 2.2.1.1). Catalysed by transketolase: tktA.
12. D-Ribose 5-phosphate <=> D-Ribulose 5-phosphate (R01056, EC 5.3.1.6). Catalysed by ribose 5-phosphate isomerase B: rpiB (sphantq_00247).
13. From the product of step 11: D-Xylulose 5-phosphate => D-Ribulose 5-phosphate. D-Ribulose 5-phosphate <=> D-Xylulose 5-phosphate (R01529, EC 5.1.3.1). Catalysed by ribulose-phosphate 3-epimerase: rpe (sphantq_01883).
14. D-Ribulose 5-phosphate => D-Ribulose 1,5-bisphosphate. Reaction R01523.

[Further reactions]
- Oxaloacetate => Phosphoenolpyruvate. ATP + Oxaloacetate <=> ADP + Phosphoenolpyruvate + CO2 (R00341, EC 4.1.1.49). Catalysed by phosphoenolpyruvate carboxykinase (ATP): pckA_1 (sphantq_00628), pckA_2 (sphantq_02738).

[Modules complete in this genome]
- CAM (Crassulacean acid metabolism), dark (M00168)
- CAM (Crassulacean acid metabolism), light (M00169)
